One subsystem of ecModel_batch (SysBioChalmers/EnzymeConstrained_humanModels), a genome-scale metabolic model of Homo sapiens: 42 reactions and 21 genes.

1. (arm)
   L-serine + UDP-N-acetyl-D-galactosamine → pmet_HMR_7436  (Golgi apparatus)
   Genes: GALNT7 or GALNT18 or GALNT3 or GALNT12 or GALNT5 or GALNT1 or GALNT2 or GALNT14 or GALNT10 or GALNT11 or GALNT9 or GALNT4

2. (No1)
   pmet_HMR_7436 [Golgi apparatus] + 8.0051e-05 prot_Q86SF2 [extracellular] → H+ [Golgi apparatus] + Tn-antigen [Golgi apparatus] + UDP [Golgi apparatus]
   Genes: GALNT7

3. (No1)
   Tn-antigen [Golgi apparatus] + UDP-N-acetylglucosamine [Golgi apparatus] + 3.9739 prot_Q6ZMB0 [extracellular] → core 3 [Golgi apparatus] + H+ [Golgi apparatus] + UDP [Golgi apparatus]
   Genes: B3GNT6

4. (No1)
   core 3 [Golgi apparatus] + UDP-N-acetylglucosamine [Golgi apparatus] + 0.42889 prot_O95395 [extracellular] → core 4 [Golgi apparatus] + H+ [Golgi apparatus] + UDP [Golgi apparatus]
   Genes: GCNT3

5. (arm)
   Tn-antigen + UDP-N-acetylglucosamine → pmet_HMR_7180  (Golgi apparatus)
   Genes: GCNT3 or GCNT1

6. (No1)
   0.42889 prot_O95395 [extracellular] + pmet_HMR_7180 [Golgi apparatus] → G00031 [Golgi apparatus] + UDP [Golgi apparatus]
   Genes: GCNT3

7. (No1)
   G00031 [Golgi apparatus] + UDP-galactose [Golgi apparatus] + 5.4616e-08 prot_O43286 [extracellular] → G00032 [Golgi apparatus] + UDP [Golgi apparatus]
   Genes: B4GALT5

8. (No2)
   pmet_HMR_7180 [Golgi apparatus] + 0.42889 prot_Q02742 [extracellular] → G00031 [Golgi apparatus] + UDP [Golgi apparatus]
   Genes: GCNT1

9. (arm)
   Tn-antigen + UDP-galactose → pmet_HMR_7438  (Golgi apparatus)
   Genes: C1GALT1 or C1GALT1C1

10. (No1)
   pmet_HMR_7438 [Golgi apparatus] + 119.048 prot_Q9NS00 [extracellular] → H+ [Golgi apparatus] + T-antigen [Golgi apparatus] + UDP [Golgi apparatus]
   Genes: C1GALT1

11. (arm)
   CMP-N-acetylneuraminate + T-antigen → pmet_HMR_7171  (Golgi apparatus)
   Genes: ST3GAL1 or ST3GAL4 or ST3GAL2

12. (No1)
   pmet_HMR_7171 [Golgi apparatus] + 8.6806e-06 prot_Q11201 [extracellular] → CMP [Golgi apparatus] + H+ [Golgi apparatus] + sialyl-T antigen [Golgi apparatus]
   Genes: ST3GAL1

13. (No2)
   pmet_HMR_7171 [Golgi apparatus] + 0.00047081 prot_Q11206 [extracellular] → CMP [Golgi apparatus] + H+ [Golgi apparatus] + sialyl-T antigen [Golgi apparatus]
   Genes: ST3GAL4

14. (No3)
   pmet_HMR_7171 [Golgi apparatus] + 8.6806e-06 prot_Q16842 [extracellular] → CMP [Golgi apparatus] + H+ [Golgi apparatus] + sialyl-T antigen [Golgi apparatus]
   Genes: ST3GAL2

15. (arm)
   T-antigen + UDP-N-acetylglucosamine → pmet_HMR_7440  (Golgi apparatus)
   Genes: GCNT3 or GCNT1

16. (No1)
   0.42889 prot_O95395 [extracellular] + pmet_HMR_7440 [Golgi apparatus] → core 2 [Golgi apparatus] + H+ [Golgi apparatus] + UDP [Golgi apparatus]
   Genes: GCNT3

17. (No2)
   0.42889 prot_Q02742 [extracellular] + pmet_HMR_7440 [Golgi apparatus] → core 2 [Golgi apparatus] + H+ [Golgi apparatus] + UDP [Golgi apparatus]
   Genes: GCNT1

18. (No2)
   pmet_HMR_7438 [Golgi apparatus] + 119.048 prot_Q96EU7 [extracellular] → H+ [Golgi apparatus] + T-antigen [Golgi apparatus] + UDP [Golgi apparatus]
   Genes: C1GALT1C1

19. (No1)
   Tn-antigen [Golgi apparatus] + UDP-N-acetylglucosamine [Golgi apparatus] + 0.42889 prot_Q02742 [extracellular] → core 6 [Golgi apparatus] + H+ [Golgi apparatus] + UDP [Golgi apparatus]
   Genes: GCNT1

20. (No2)
   pmet_HMR_7436 [Golgi apparatus] + 8.0051e-05 prot_Q6P9A2 [extracellular] → H+ [Golgi apparatus] + Tn-antigen [Golgi apparatus] + UDP [Golgi apparatus]
   Genes: GALNT18

21. (No3)
   pmet_HMR_7436 [Golgi apparatus] + 8.0051e-05 prot_Q14435 [extracellular] → H+ [Golgi apparatus] + Tn-antigen [Golgi apparatus] + UDP [Golgi apparatus]
   Genes: GALNT3

22. (No4)
   pmet_HMR_7436 [Golgi apparatus] + 8.0051e-05 prot_Q8IXK2 [extracellular] → H+ [Golgi apparatus] + Tn-antigen [Golgi apparatus] + UDP [Golgi apparatus]
   Genes: GALNT12

23. (No5)
   pmet_HMR_7436 [Golgi apparatus] + 8.0051e-05 prot_Q7Z7M9 [extracellular] → H+ [Golgi apparatus] + Tn-antigen [Golgi apparatus] + UDP [Golgi apparatus]
   Genes: GALNT5

24. (No6)
   pmet_HMR_7436 [Golgi apparatus] + 8.0051e-05 prot_Q10472 [extracellular] → H+ [Golgi apparatus] + Tn-antigen [Golgi apparatus] + UDP [Golgi apparatus]
   Genes: GALNT1

25. (No7)
   pmet_HMR_7436 [Golgi apparatus] + 8.0051e-05 prot_Q10471 [extracellular] → H+ [Golgi apparatus] + Tn-antigen [Golgi apparatus] + UDP [Golgi apparatus]
   Genes: GALNT2

26. (No8)
   pmet_HMR_7436 [Golgi apparatus] + 8.0051e-05 prot_Q96FL9 [extracellular] → H+ [Golgi apparatus] + Tn-antigen [Golgi apparatus] + UDP [Golgi apparatus]
   Genes: GALNT14

27. (No9)
   pmet_HMR_7436 [Golgi apparatus] + 8.0051e-05 prot_Q86SR1 [extracellular] → H+ [Golgi apparatus] + Tn-antigen [Golgi apparatus] + UDP [Golgi apparatus]
   Genes: GALNT10

28. (No10)
   pmet_HMR_7436 [Golgi apparatus] + 8.0051e-05 prot_Q8NCW6 [extracellular] → H+ [Golgi apparatus] + Tn-antigen [Golgi apparatus] + UDP [Golgi apparatus]
   Genes: GALNT11

29. (No11)
   pmet_HMR_7436 [Golgi apparatus] + 8.0051e-05 prot_Q9HCQ5 [extracellular] → H+ [Golgi apparatus] + Tn-antigen [Golgi apparatus] + UDP [Golgi apparatus]
   Genes: GALNT9

30. (No12)
   pmet_HMR_7436 [Golgi apparatus] + 8.0051e-05 prot_Q8N4A0 [extracellular] → H+ [Golgi apparatus] + Tn-antigen [Golgi apparatus] + UDP [Golgi apparatus]
   Genes: GALNT4

31. Galnac Transferase, Golgi Apparatus (arm)
   UDP-N-acetyl-D-galactosamine + Protein-Linked Serine Or Threonine Residue (O-Glycosylation Site) → pmet_GALNTg  (Golgi apparatus)
   Genes: GALNT7 or GALNT3 or GALNT12 or GALNT5 or GALNT1 or GALNT2 or GALNT14 or GALNT10 or GALNT11 or GALNT9 or GALNT4

32. Galnac Transferase, Golgi Apparatus (No1)
   8.0051e-05 prot_Q86SF2 [extracellular] + pmet_GALNTg [Golgi apparatus] → H+ [Golgi apparatus] + Tn-antigen [Golgi apparatus] + UDP [Golgi apparatus]
   Genes: GALNT7

33. Galnac Transferase, Golgi Apparatus (No2)
   8.0051e-05 prot_Q14435 [extracellular] + pmet_GALNTg [Golgi apparatus] → H+ [Golgi apparatus] + Tn-antigen [Golgi apparatus] + UDP [Golgi apparatus]
   Genes: GALNT3

34. Galnac Transferase, Golgi Apparatus (No3)
   8.0051e-05 prot_Q8IXK2 [extracellular] + pmet_GALNTg [Golgi apparatus] → H+ [Golgi apparatus] + Tn-antigen [Golgi apparatus] + UDP [Golgi apparatus]
   Genes: GALNT12

35. Galnac Transferase, Golgi Apparatus (No4)
   8.0051e-05 prot_Q7Z7M9 [extracellular] + pmet_GALNTg [Golgi apparatus] → H+ [Golgi apparatus] + Tn-antigen [Golgi apparatus] + UDP [Golgi apparatus]
   Genes: GALNT5

36. Galnac Transferase, Golgi Apparatus (No5)
   8.0051e-05 prot_Q10472 [extracellular] + pmet_GALNTg [Golgi apparatus] → H+ [Golgi apparatus] + Tn-antigen [Golgi apparatus] + UDP [Golgi apparatus]
   Genes: GALNT1

37. Galnac Transferase, Golgi Apparatus (No6)
   8.0051e-05 prot_Q10471 [extracellular] + pmet_GALNTg [Golgi apparatus] → H+ [Golgi apparatus] + Tn-antigen [Golgi apparatus] + UDP [Golgi apparatus]
   Genes: GALNT2

38. Galnac Transferase, Golgi Apparatus (No7)
   8.0051e-05 prot_Q96FL9 [extracellular] + pmet_GALNTg [Golgi apparatus] → H+ [Golgi apparatus] + Tn-antigen [Golgi apparatus] + UDP [Golgi apparatus]
   Genes: GALNT14

39. Galnac Transferase, Golgi Apparatus (No8)
   8.0051e-05 prot_Q86SR1 [extracellular] + pmet_GALNTg [Golgi apparatus] → H+ [Golgi apparatus] + Tn-antigen [Golgi apparatus] + UDP [Golgi apparatus]
   Genes: GALNT10

40. Galnac Transferase, Golgi Apparatus (No9)
   8.0051e-05 prot_Q8NCW6 [extracellular] + pmet_GALNTg [Golgi apparatus] → H+ [Golgi apparatus] + Tn-antigen [Golgi apparatus] + UDP [Golgi apparatus]
   Genes: GALNT11

41. Galnac Transferase, Golgi Apparatus (No10)
   8.0051e-05 prot_Q9HCQ5 [extracellular] + pmet_GALNTg [Golgi apparatus] → H+ [Golgi apparatus] + Tn-antigen [Golgi apparatus] + UDP [Golgi apparatus]
   Genes: GALNT9

42. Galnac Transferase, Golgi Apparatus (No11)
   8.0051e-05 prot_Q8N4A0 [extracellular] + pmet_GALNTg [Golgi apparatus] → H+ [Golgi apparatus] + Tn-antigen [Golgi apparatus] + UDP [Golgi apparatus]
   Genes: GALNT4

Genes: ST3GAL1, ST3GAL4, ST3GAL2, B3GNT6, GCNT3, GCNT1, B4GALT5, GALNT7, GALNT18, GALNT3, GALNT12, GALNT5, GALNT1, GALNT2, GALNT14, GALNT10, GALNT11, GALNT9, GALNT4, C1GALT1, C1GALT1C1

Subsystem: O-glycan metabolism